One subsystem of 1759399.3 (emmamglass/PATHGENN), a genome-scale metabolic model of Streptococcus sp. A12: 14 reactions and 18 genes.
The model file names no subsystems; reactions are grouped by the subsystem or pathway that their identifiers have in BiGG, VMH, KEGG or MetaCyc, so a group may be only a fragment of its pathway.
Gene identifiers with a prefix, such as stra:ATM98_03520, appear to be sequence matches in KEGG and can belong to other species.

reaction | equation | compartment | EC | gene rule | PMID
ATP:L-homoserine O-phosphotransferase | L-Homoserine + ATP => O-Phospho-L-homoserine + ADP + H+ | cytosol | 2.7.1.39 | stra:ATM98_03520 | -
O-Phospho-L-homoserine phospho-lyase (adding water) | H2O + O-Phospho-L-homoserine => L-Threonine + Phosphate | cytosol | 4.2.3.1, 4.2.99.2 | stra:ATM98_07515 | -
L-serine dehydratase | L-Threonine => NH3 + 2-Oxobutyrate | cytosol | 4.3.1.19 | stra:ATM98_08640 | -
L-O-Phosphoserine phosphohydrolase | phosphoserine + H2O => L-Serine + Phosphate | cytosol | 3.1.3.3 | obj:EIO64_02585 or ddl:Desdi_2064 | -
L-Serine Ammonia-Lyase | L-Serine => NH3 + Pyruvate | cytosol | 4.2.1.13, 4.3.1.17, 4.3.1.19 | stra:ATM98_06815 or stra:ATM98_06810 or stra:ATM98_08640 | -
Tryptophan Synthase | L-Serine + Indoleglycerol phosphate <=> H2O + L-Tryptophan + Glyceraldehyde3-phosphate | cytosol | 4.2.1.20 | stra:ATM98_03640 or stra:ATM98_03635 or stra:ATM98_00345 | -
5,10-Methylenetetrahydrofolate:glycine hydroxymethyltransferase | L-Serine + Tetrahydrofolate <=> H2O + Glycine + 5-10-Methylenetetrahydrofolate | cytosol | 2.1.2.1 | stra:ATM98_02530 | -
L-Serine Hydro-Lyase (Adding Homocysteine; L-Cystathionine-Forming) | L-Serine + Homocysteine => H2O + (2R)-2-azaniumyl-4-{[(2R)-2-azaniumyl-2-carboxylatoethyl]sulfanyl}butanoate | cytosol | 4.2.1.22 | - | -
Homoserine Dehydrogenase | NAD + L-Homoserine <=> NADH + H+ + L-Aspartate4-semialdehyde | cytosol | 1.1.1.3 | stra:ATM98_03525 | -
Aspartate-Semialdehyde Dehydrogenase | 4-Phospho-L-aspartate + NADPH + H+ <=> L-Aspartate4-semialdehyde + NADP + Phosphate | cytosol | 1.2.1.11 | kci:CKCE_0405 or stra:ATM98_02355 | -
Homoserine Dehydrogenase | NADP + L-Homoserine <=> NADPH + H+ + L-Aspartate4-semialdehyde | cytosol | 1.1.1.3 | stra:ATM98_03525 | -
R09800 | Ectoine + H2O <=> (2S)-2-acetamido-4-aminobutanoate | cytosol | 3.5.4.44 | nbg:DV706_10725 or palg:HFP57_02005 | -
Aspartate Kinase | ATP + L-Aspartate <=> ADP + 4-Phospho-L-aspartate | cytosol | 2.7.2.4 | stra:ATM98_08775 | -
dihydrolipoylprotein:NAD+ oxidoreductase | Dihydrolipolprotein + NAD <=> Lipoylprotein + NADH + H+ | cytosol | 1.8.1.4 | stra:ATM98_02440 | -

Subsystem: Glycine, serine and threonine metabolism